One subsystem of 2702.513 (emmamglass/bacterialvaginosis_interactions), a genome-scale metabolic model of Gardnerella vaginalis: 5 reactions and 7 genes.
The model file names no subsystems; reactions are grouped by the subsystem or pathway that their identifiers have in BiGG, VMH, KEGG or MetaCyc, so a group may be only a fragment of its pathway.
Identifiers like csan:E3227_04860 are KEGG genes, often of other species, which seem to stand in for this genome's matching genes.

- CoA + Triglyceride ⇌ 1,2-Diacyl-sn-glycerol + Acyl-CoA in the cytosol. Acyl-Coa:1,2-Diacyl-Sn-Glycerol O-Acyltransferase (EC 2.3.1.20), encoded by csan:E3227_04860.
- UDP-glucose + 1,2-Diacyl-sn-glycerol ⇌ Glcbeta1->3acyl2Gro + UDP in the cytosol. UDPglucose:1,2-diacylglycerol 3-D-glucosyltransferase (EC 2.4.1.157, 2.4.1.336), encoded by gvg:HMPREF0421_20434.
- Diglucosyl-diacylglycerol + Phosphatidylglycerol ⇌ Glycerophosphoglycoglycerolipid + 1,2-Diacyl-sn-glycerol in the cytosol. Phosphatidylglycerol:Membrane-Derived-Oligosaccharide-D-Glucose Glycerophosphotransferase (EC 2.7.8.20), encoded by ctet:BN906_02139.
- ATP + 1,2-Diacyl-sn-glycerol ⇌ ADP + H+ + 1,2-diacyl-sn-glycerol 3-phosphate in the cytosol. ATP:1,2-diacylglycerol 3-phosphotransferase (EC 2.7.1.107), encoded by apr:Apre_0330 or bado:BBMN23_0398.
- Glycerol-3-phosphate + H2O → Glycerol + Phosphate in the cytosol. Sn-Glycerol-3-Phosphate Phosphohydrolase (EC 3.1.3.21), encoded by gva:HMPREF0424_0678 or gom:D7316_01316.

Genes: csan:E3227_04860, gva:HMPREF0424_0678, gom:D7316_01316, gvg:HMPREF0421_20434, ctet:BN906_02139, apr:Apre_0330, bado:BBMN23_0398

Subsystem: Glycerolipid metabolism